De Novo Triacylglycerol Biosynthesis TG(22:4(7Z,10Z,13Z,16Z)/22:4(7Z,10Z,13Z,16Z)/22:5(4Z,7Z,10Z,13Z,16Z)) (SMP0068349, PW069359)

Organism: Mus musculus
Category: Metabolic

Steps:
1. NADH + Dihydroxyacetone phosphate + Hydrogen Ion => NAD + Glycerol 3-phosphate; catalyst: Glycerol-3-phosphate dehydrogenase [NAD(+)], cytoplasmic (Gpd1)
2. Glycerol 3-phosphate + Adrenoyl-CoA => Coenzyme A + LPA(22:4(7Z,10Z,13Z,16Z)/0:0); catalyst: Glycerol-3-phosphate acyltransferase 1, mitochondrial (Gpam)
3. Transport: LPA(22:4(7Z,10Z,13Z,16Z)/0:0) [Mitochondrial Outer Membrane] => LPA(22:4(7Z,10Z,13Z,16Z)/0:0) [Endoplasmic Reticulum Membrane]
4. LPA(22:4(7Z,10Z,13Z,16Z)/0:0) + Adrenoyl-CoA => Coenzyme A + PA(22:4(7Z,10Z,13Z,16Z)/22:4(7Z,10Z,13Z,16Z)); catalyst: 1-acyl-sn-glycerol-3-phosphate acyltransferase beta (Agpat2)
5. Water + PA(22:4(7Z,10Z,13Z,16Z)/22:4(7Z,10Z,13Z,16Z)) => DG(22:4(7Z,10Z,13Z,16Z)/22:4(7Z,10Z,13Z,16Z)/0:0) + Phosphate; catalyst: Phosphatidate phosphatase LPIN1 (Lpin1)
6. Osbondoyl-CoA + DG(22:4(7Z,10Z,13Z,16Z)/22:4(7Z,10Z,13Z,16Z)/0:0) => Coenzyme A + TG(22:4(7Z,10Z,13Z,16Z)/22:4(7Z,10Z,13Z,16Z)/22:5(4Z,7Z,10Z,13Z,16Z)); catalyst: Diacylglycerol O-acyltransferase 1 (Dgat1)

Linked pathways:
Glycolysis via Dihydroxyacetone phosphate

Proteins:
Diacylglycerol O-acyltransferase 1 (Dgat1, Q9Z2A7); Glycerol-3-phosphate acyltransferase 1, mitochondrial (Gpam, Q61586); Phosphatidate phosphatase LPIN1 (Lpin1, Q91ZP3); 1-acyl-sn-glycerol-3-phosphate acyltransferase beta (Agpat2, Q8K3K7); Glycerol-3-phosphate dehydrogenase [NAD(+)], cytoplasmic (Gpd1, P13707)

Metabolites:
Adrenoyl-CoA; Coenzyme A; DG(22:4(7Z,10Z,13Z,16Z)/22:4(7Z,10Z,13Z,16Z)/0:0); Dihydroxyacetone phosphate; Glycerol 3-phosphate; Hydrogen Ion; LPA(22:4(7Z,10Z,13Z,16Z)/0:0); NAD; NADH; Osbondoyl-CoA; PA(22:4(7Z,10Z,13Z,16Z)/22:4(7Z,10Z,13Z,16Z)); Phosphate; TG(22:4(7Z,10Z,13Z,16Z)/22:4(7Z,10Z,13Z,16Z)/22:5(4Z,7Z,10Z,13Z,16Z)); Water

Description:
A triglyceride (TG, triacylglycerol, TAG, or triacylglyceride) is an ester derived from glycerol and three fatty acids. Triglycerides are the main constituents of body fat in humans and other animals, as well as vegetable fat. They are also present in the blood to enable the bidirectional transference of adipose fat and blood glucose from the liver, and are a major component of human skin oils (Wikipedia). De novo biosynthesis of triglycerides is also known as the phosphatidic acid pathway, and it is mainly associated with the liver and adipose tissue. All membrane-localized enzymes are coloured dark green in the image. First, dihydroxyacetone phosphate (or glycerone phosphate) from glycolysis is used by the cytosolic enzyme glycerol-3-phosphate dehydrogenase [NAD(+)] to synthesize sn-glycerol 3-phosphate. Second, the mitochondrial outer membrane enzyme glycerol-3-phosphate acyltransferase esterifies an acyl-group to the sn-1 position of sn-glycerol 3-phosphate to form 1-acyl-sn-glycerol 3-phosphate (lysophosphatidic acid or LPA). The next three steps are localized to the endoplasmic reticulum membrane. The enzyme 1-acyl-sn-glycerol-3-phosphate acyltransferase converts LPA into phosphatidic acid (1,2-diacyl-sn-glycerol 3-phosphate) by esterifying an acyl-group to the sn-2 position of the glycerol backbone. Next, magnesium-dependent phosphatidate phosphatase catalyzes the conversion of phosphatidic acid into diacylglycerol. Last, the enzyme diacylglycerol O-acyltransferase synthesizes triacylglycerol from diacylglycerol and a fatty acyl-CoA.